Citric acid cycle in Staphylococcus aureus subsp aureus NBRC 100910
Subsystem of AGORA2 Staphylococcus aureus subsp aureus NBRC 100910, a genome-scale metabolic model of Staphylococcus aureus subsp aureus NBRC 100910, version 2.01. It holds 21 reactions and 15 genes.

1. aconitase (half-reaction A, Citrate hydro-lyase), EC 4.2.1.3
   Citrate <=> cis-Aconitate + H2O  (cytosol)
   Genes: unknown gene and SAUA01S_RS01805

2. aconitase (half-reaction B, Isocitrate hydro-lyase), EC 4.2.1.3
   cis-Aconitate + H2O <=> Isocitrate  (cytosol)
   Genes: unknown gene and SAUA01S_RS01805

3. isocitrate dehydrogenase NAD irreversible
   Isocitrate + NAD+ => 2-Oxoglutarate + CO2 + NADH  (cytosol)

4. isocitrate dehydrogenase (NADP), EC 1.1.1.42
   Isocitrate + NADP+ <=> 2-Oxoglutarate + CO2 + NADPH  (cytosol)

5. 2-oxoglutarate synthase (rev), EC 1.2.7.3
   CO2 + Reduced ferredoxin + Succinyl-CoA <=> 2-Oxoglutarate + CoA + Oxidized ferredoxin + H+  (cytosol)
   Genes: SAUA01S_RS02180 or SAUA01S_RS02175

6. 2-oxoglutarate dehydrogenase, EC 1.2.4.2
   2-Oxoglutarate + H+ + Thiamine diphosphate => 3-Carboxy-1-hydroxypropyl-ThPP + CO2  (cytosol)
   Genes: SAUA01S_RS01475

7. 3-Carboxy-1-hydroxypropyl-ThPP:lipoamide, EC 1.2.4.2
   3-Carboxy-1-hydroxypropyl-ThPP + lipoamide <=> S-Succinyldihydrolipoamide + Thiamine diphosphate  (cytosol)
   Genes: SAUA01S_RS01475

8. Oxaloacetate synthase, reversible, EC 2.3.3.1, 2.3.3.3, 4.1.3.7
   Citrate + CoA + H+ <=> Acetyl-CoA + H2O + Oxaloacetate  (cytosol)
   Genes: SAUA01S_RS00015

9. phosphoenolpyruvate carboxykinase, EC 4.1.1.49
   ATP + Oxaloacetate <=> ADP + CO2 + Phosphoenolpyruvate  (cytosol)
   Genes: SAUA01S_RS11205

10. succinate dehyrdogenase, EC 1.3.99.1
   FADH2 + Ubiquinone-8 <=> FAD + Ubiquinol-8  (cytosol)
   Genes: (SAUA01S_RS02930 and SAUA01S_RS02925) or SAUA01S_RS02935

11. fumarate reductase, EC 1.3.99.1
   Fumarate + Menaquinol 8 => Menaquinone 8 + Succinate  (cytosol)
   Genes: SAUA01S_RS02930 or (unknown gene and SAUA01S_RS02935 and unknown genes or (SAUA01S_RS02930 and SAUA01S_RS02925)

12. Malate dehydrogenase (menaquinone 8 as acceptor), EC 1.1.5.4
   L-malate + Menaquinone 8 => Menaquinol 8 + Oxaloacetate  (cytosol)
   Genes: SAUA01S_RS09505 or SAUA01S_RS10840

13. succinate dehydrogenase, EC 1.3.5.2
   FAD + Succinate <=> FADH2 + Fumarate  (cytosol)
   Genes: SAUA01S_RS02935 and SAUA01S_RS02925 and SAUA01S_RS02930

14. fumarate reductase, EC 1.3.99.1
   2-Demethylmenaquinol 8 + Fumarate => 2-Demethylmenaquinone 8 + Succinate  (cytosol)
   Genes: SAUA01S_RS02930 or unknown genes and SAUA01S_RS02935 and unknown genes or (SAUA01S_RS02925 and SAUA01S_RS02930)

15. succinate dehydrogenase (irreversible), EC 1.3.5.2
   Ubiquinone-8 + Succinate => Fumarate + Ubiquinol-8  (cytosol)
   Genes: SAUA01S_RS02930 or (SAUA01S_RS02935 and unknown genes or (SAUA01S_RS02930 and SAUA01S_RS02925)

16. fumarate reductase, EC 1.3.99.1
   Fumarate + Ubiquinol-8 => Ubiquinone-8 + Succinate  (cytosol)

17. succinyl-CoA synthetase (ADP-forming), EC 6.2.1.5
   ATP + CoA + Succinate <=> ADP + phosphate + Succinyl-CoA  (cytosol)
   Genes: SAUA01S_RS02410 and SAUA01S_RS02405

18. succinyl-CoA:enzyme N6-(dihydrolipoyl)lysine S-succinyltransferase, irreversible
   dihydrolipoamide + Succinyl-CoA => S-Succinyldihydrolipoamide + CoA  (cytosol)
   Genes: SAUA01S_RS01480

19. Fumarase, EC 4.2.1.2
   Fumarate + H2O <=> L-malate  (cytosol)
   Genes: SAUA01S_RS11590

20. (S)-Malate:FAD oxidoreductase, irreversible
   FAD + L-malate => FADH2 + Oxaloacetate  (cytosol)
   Genes: SAUA01S_RS09505 or SAUA01S_RS10840

21. Malate dehydrogenase (ubiquinone 8 as acceptor), EC 1.1.5.4
   L-malate + Ubiquinone-8 => Oxaloacetate + Ubiquinol-8  (cytosol)
   Genes: SAUA01S_RS10840 or SAUA01S_RS09505

Genes: SAUA01S_RS01475, SAUA01S_RS01805, SAUA01S_RS02930, SAUA01S_RS02935, SAUA01S_RS02925, SAUA01S_RS11590, SAUA01S_RS09505, SAUA01S_RS10840, SAUA01S_RS00015, SAUA01S_RS02180, SAUA01S_RS02175, SAUA01S_RS11205, SAUA01S_RS02410, SAUA01S_RS02405, SAUA01S_RS01480